One subsystem of bsubtilis (hollowjellyfish0405/GEM-Analysis-gapseq-AlphaGEM-Zebrafish), a genome-scale metabolic model of an organism or community that the file does not name: 6 reactions and 4 genes.

reaction | equation | compartment | EC | gene rule | PMID
diphosphate phosphohydrolase | H2O + PPi => 2 Phosphate + H+ | cytosol | 3.6.1.1 | sp_P37487_P37487 | -
Triphosphate phosphohydrolase | H2O + Triphosphate => PPi + Phosphate + H+ | cytosol | 3.6.1.1 | sp_P37487_P37487 | -
AMP:diphosphate phospho-D-ribosyltransferase | PRPP + Adenine => PPi + H+ + AMP | cytosol | 2.4.2.7 | sp_O34443_O34443 or sp_P37472_P37472 | -
GMP:diphosphate 5-phospho-alpha-D-ribosyltransferase | PRPP + Guanine => PPi + H+ + GMP | cytosol | 2.4.2.22 | sp_O34443_O34443 or sp_P37472_P37472 or sp_P42085_P42085 | -
1-(5'-Phosphoribosyl)-5-amino-4-imidazolecarboxamide:pyrophosphate phosphoribosyltransferase | PRPP + 5-Amino-4-imidazolecarboxyamide => PPi + H+ + AICAR | cytosol | 2.4.2.7 | sp_O34443_O34443 | -
adenine phosphoribosyltransferase | PPi + H+ + AICAR <=> PRPP + C04051 | cytosol | 2.4.2.7 | sp_O34443_O34443 | -

Subsystem: (aminomethyl)phosphonate degradation